Oxidative phosphorylation in Saccharomyces cerevisiae S288C
Subsystem of The Consensus Genome-Scale Metabolic Model of Yeast (hongzhonglu/digital_cell_course), a genome-scale metabolic model of Saccharomyces cerevisiae S288C. It holds 12 reactions and 55 genes.

1. ATP synthase, EC 3.6.3.14
   ADP [mitochondrion] + 3 H+ [cytoplasm] + phosphate [mitochondrion] => ATP [mitochondrion] + 2 H+ [mitochondrion] + H2O [mitochondrion]
   Genes: ATP8 and ATP6 and OLI1 and ATP1 and ATP3 and ATP16 and ATP5 and ATP17 and ATP2 and ATP7 and ATP14 and ATP18 and ATP4 and ATP15 and TIM11 and ATP20 and ATP19
   Evidence: PMID 6223276, 10576729

2. inorganic diphosphatase, EC 3.6.1.1
   diphosphate + H2O => H+ + 2 phosphate  (cytoplasm)
   Genes: IPP1
   Evidence: PMID 8224193

3. inorganic diphosphatase, EC 3.6.1.1
   diphosphate + H2O => H+ + 2 phosphate  (mitochondrion)
   Genes: PPA2
   Evidence: PMID 1648084

4. NADH dehydrogenase, cytosolic/mitochondrial, EC 1.6.5.9
   H+ [cytoplasm] + NADH [cytoplasm] + ubiquinone-6 [mitochondrion] => NAD [cytoplasm] + ubiquinol-6 [mitochondrion]
   Genes: NDE2 or NDE1
   Evidence: PMID 9733747

5. NADH:ubiquinone oxidoreductase, EC 1.6.5.9
   H+ + NADH + ubiquinone-6 => NAD + ubiquinol-6  (mitochondrion)
   Genes: NDI1

6. polyphosphate polymerase, c, EC 2.7.4.1
   2 ATP [cytoplasm] + H2O [cytoplasm] => 2 ADP [cytoplasm] + H+ [cytoplasm] + polyphosphate [vacuole]
   Genes: VTC4
   Note: Volatile esters and polyphosphate curation (PR #337)

7. polyphosphate phosphohydrolase, v, EC 3.6.1.10, 3.6.1.11
   H2O + polyphosphate <=> H+ + 2 phosphate  (vacuole)
   Genes: PPX1 or PPN1
   Note: Volatile esters and polyphosphate curation (PR #337)

8. polyphosphate phosphohydrolase, m, EC 3.6.1.10, 3.6.1.11
   H2O + polyphosphate <=> H+ + 2 phosphate  (mitochondrion)
   Genes: PPX1 or PPN1
   Note: Volatile esters and polyphosphate curation (PR #337)

9. polyphosphate phosphohydrolase, n, EC 3.6.1.10, 3.6.1.11
   H2O + polyphosphate <=> H+ + 2 phosphate  (nucleus)
   Genes: PPX1 or PPN1
   Note: Volatile esters and polyphosphate curation (PR #337)

10. ferrocytochrome-c:oxygen oxidoreductase, EC 1.9.3.1
   ferrocytochrome c [mitochondrion] + 1.266 H+ [mitochondrion] + 0.25 oxygen [mitochondrion] => ferricytochrome c [mitochondrion] + 0.633 H+ [cytoplasm] + 0.5 H2O [mitochondrion]
   Genes: (COX1 and COX2 and COX3 and COX9 and CYC7 and COX4 and COX13 and COX6 and COX5B and COX12 and COX8 and COX7) or (COX1 and COX2 and COX3 and COX9 and CYC7 and COX4 and COX13 and COX6 and COX12 and COX8 and COX7 and COX5A) or (COX1 and COX2 and COX3 and COX9 and COX4 and COX13 and COX6 and COX5B and CYC1 and COX12 and COX8 and COX7) or (COX1 and COX2 and COX3 and COX9 and COX4 and COX13 and COX6 and CYC1 and COX12 and COX8 and COX7 and COX5A) or (COX1 and COX2 and COX3 and COX9 and COX23 and COX20 and COX18 and COX16 and COX11 and COX19)
   Evidence: PMID 21964735
   Note: MetaNetX ID curated (PR #220)

11. ubiquinol:ferricytochrome c reductase, EC 1.10.2.2
   2 ferricytochrome c [mitochondrion] + 1.266 H+ [mitochondrion] + ubiquinol-6 [mitochondrion] => 2 ferrocytochrome c [mitochondrion] + 2.532 H+ [cytoplasm] + ubiquinone-6 [mitochondrion]
   Genes: (COB and COR1 and QCR7 and RIP1 and CYC7 and QCR6 and QCR9 and QCR10 and QCR8 and CYT1 and QCR2) or (COB and COR1 and QCR7 and RIP1 and QCR6 and QCR9 and QCR10 and QCR8 and CYC1 and CYT1 and QCR2)

12. thiosulfate:ferricytochrome-c oxidoreductase, EC 1.8.2.2
   2 ferricytochrome c [mitochondrion] + 2 thiosulfate [cytoplasm] <=> 2 ferrocytochrome c [mitochondrion] + tetrathionate [cytoplasm]
   Note: added after the Biolog update (PR #149); R00029;tetrathionate_S Source | MetaNetX ID curated (PR #220) | KEGG ID curated (PR #220) | model.S(2597,3743) curated (PR #222) | model.S(2598,3743) curated (PR #222)

Genes: ATP8, ATP6, OLI1, ATP1, ATP3, ATP16, ATP5, ATP17, ATP2, ATP7, ATP14, ATP18, ATP4, ATP15, TIM11, ATP20, ATP19, COX1, COX2, COX3, COX9, CYC7, COX4, COX13, COX6, COX5B, COX12, COX8, COX7, COX5A, CYC1, COX23, COX20, COX18, COX16, COX11, COX19, COB, COR1, QCR7, RIP1, QCR6, QCR9, QCR10, QCR8, CYT1, QCR2, IPP1, PPA2, NDE2, NDE1, NDI1, VTC4, PPX1, PPN1